One subsystem of KBase model GCF_000023125.1, a genome-scale metabolic model of Dyadobacter fermentans DSM 18053: 27 reactions and 22 genes.
The model file names no subsystems; reactions are grouped by the subsystem or pathway that their identifiers have in BiGG, VMH, KEGG or MetaCyc, so a group may be only a fragment of its pathway.

1. Uroporphyrinogen I carboxy-lyase, EC 4.1.1.37
   4 H+ + UroporphyrinogenI ⇌ 4 CO2 + CoproporphyrinogenI  (cytosol)
   Genes: DFER_RS16950

2. 5-aminolevulinate hydro-lyase (adding 5-aminolevulinate and cyclizing; porphobilinogen-forming), EC 4.2.1.24
   2 5-Aminolevulinate → 2 H2O + H+ + Porphobilinogen  (cytosol)
   Genes: DFER_RS18110

3. porphobilinogen:(4-[2-carboxyethyl]-3-[carboxymethyl]pyrrol-2-yl)methyltransferase (hydrolysing), EC 2.5.1.61, 4.3.1.8
   H2O + 4 Porphobilinogen → 4 NH3 + Hydroxymethylbilane  (cytosol)
   Genes: DFER_RS16220

4. Hydroxymethylbilane hydro-lyase(cyclizing), EC 4.2.1.75
   Hydroxymethylbilane → H2O + UroporphyrinogenIII  (cytosol)

5. Uroporphyrinogen-III carboxy-lyase, EC 4.1.1.37
   4 H+ + UroporphyrinogenIII ⇌ 4 CO2 + CoproporphyrinogenIII  (cytosol)
   Genes: DFER_RS16950

6. coproporphyrinogen-III:S-adenosyl-L-methionine oxidoreductase(decarboxylating), EC 1.3.98.3, 1.3.99.22
   2 S-Adenosyl-L-methionine + CoproporphyrinogenIII ⇌ 2 CO2 + 2 L-Methionine + ProtoporphyrinogenIX + 2 5'-Deoxyadenosine  (cytosol)
   Genes: DFER_RS26520

7. Coproporphyrinogen:oxygen oxidoreductase(decarboxylating), EC 1.3.3.3
   O2 + 2 H+ + CoproporphyrinogenIII ⇌ 2 H2O + 2 CO2 + ProtoporphyrinogenIX  (cytosol)
   Genes: DFER_RS11690

8. Protoporphyrinogen-IX:oxygen oxidoreductase, EC 1.3.3.4
   3 O2 + 2 ProtoporphyrinogenIX → 6 H2O + 2 Protoporphyrin  (cytosol)

9. protoheme ferro-lyase (protoporphyrin-forming), EC 4.99.1.1
   Protoporphyrin + Fe2+ ⇌ Heme + 2 H+  (cytosol)
   Genes: DFER_RS22010

10. protoheme IX farnesyltransferase, EC 2.5.1.-
   H2O + Heme + Farnesyldiphosphate ⇌ PPi + H+ + hemeO  (cytosol)
   Genes: DFER_RS17195

11. L-threonine-O-3-phosphate carboxy-lyase, EC 4.1.1.81
   H+ + L-Threonine phosphate → CO2 + (R)-1-Aminopropan-2-yl phosphate  (cytosol)
   Genes: DFER_RS26785

12. adenosylcobyric acid:(R)-1-aminopropan-2-yl phosphate ligase, EC 6.3.1.10
   ATP + (R)-1-Aminopropan-2-yl phosphate + Adenosylcobyric acid ⇌ ADP + Phosphate + H+ + Adenosyl cobinamide phosphate  (cytosol)
   Genes: DFER_RS26790

13. Adenosyl cobinamide kinase, EC 2.7.1.156
   ATP + Adenosyl cobinamide ⇌ ADP + H+ + Adenosyl cobinamide phosphate  (cytosol)
   Genes: DFER_RS26805

14. Adenosyl cobinamide phosphate guanyltransferase, EC 2.7.7.62
   GTP + Adenosyl cobinamide phosphate ⇌ PPi + H+ + Adenosylcobinamide-GDP  (cytosol)
   Genes: DFER_RS26805

15. Adenosylcobalamin 5'-phosphate synthase, EC 2.7.8.26
   alpha-Ribazole + Adenosylcobinamide-GDP ⇌ H+ + GMP + Calomide  (cytosol)
   Genes: DFER_RS26815

16. rxn04413, EC 2.7.1.156
   GTP + Adenosyl cobinamide ⇌ GDP + H+ + Adenosyl cobinamide phosphate  (cytosol)
   Genes: DFER_RS26805

17. (S)-4-Amino-5-oxopentanoate 4,5-aminomutase, EC 5.4.3.8
   5-Aminolevulinate ⇌ L-Glutamate1-semialdehyde  (cytosol)
   Genes: DFER_RS26205 and DFER_RS09315 and DFER_RS05660

18. L-glutamate-semialdehyde: NADP+ oxidoreductase(L-glutamyl-tRNA(Glu)-forming), EC 1.2.1.70
   NADPH + H+ + L-Glutamyl-tRNA-Glu ⇌ NADP + L-Glutamate1-semialdehyde + tRNA-Glu  (cytosol)
   Genes: DFER_RS12285

19. L-Glutamate:tRNA(Glu) ligase (AMP-forming), EC 6.1.1.17, 6.1.1.24
   ATP + L-Glutamate + tRNA-Glu → PPi + AMP + H+ + L-Glutamyl-tRNA-Glu  (cytosol)
   Genes: DFER_RS21240

20. adenosylcobyric acid synthase (glutamine-hydrolysing), EC 6.3.5.10
   4 H2O + 4 ATP + 4 L-Glutamine + Adenosyl cobyrinate diamide ⇌ 4 ADP + 4 Phosphate + 4 L-Glutamate + 4 H+ + Adenosylcobyric acid  (cytosol)
   Genes: DFER_RS26780

21. adenosylcobyric acid:(R)-1-aminopropan-2-ol ligase (ADP-forming), EC 6.3.1.10
   ATP + 1-Aminopropan-2-ol + Adenosylcobyric acid ⇌ ADP + Phosphate + H+ + Adenosyl cobinamide  (cytosol)
   Genes: DFER_RS26790

22. Nicotinate-nucleotide:dimethylbenzimidazole phospho-D-ribosyltransferase, EC 2.4.2.21
   Nicotinate ribonucleotide + Dimethylbenzimidazole ⇌ H+ + Niacin + alpha-Ribazole 5'-phosphate  (cytosol)
   Genes: DFER_RS26810

23. alpha-ribazole 5-phosphate phosphatase, EC 3.1.3.73
   H2O + alpha-Ribazole 5'-phosphate → Phosphate + alpha-Ribazole  (cytosol)
   Genes: DFER_RS26820

24. S-Adenosyl-L-methionine:uroporphyrin-III C-methyltransferase, EC 4.99.1.4
   2 H+ + Siroheme ⇌ Sirohydrochlorin + Fe2+  (cytosol)
   Genes: DFER_RS23815

25. Fe(II):oxygen oxidoreductase, EC 1.16.3.1
   O2 + 4 H+ + 4 Fe2+ ⇌ 2 H2O + 4 fe3  (cytosol)
   Genes: DFER_RS14555 and DFER_RS01615

26. S-Adenosyl-L-methionine:uroporphyrin-III C-methyltransferase, EC 1.3.1.76
   NAD + Precorrin 2 → NADH + 2 H+ + Sirohydrochlorin  (cytosol)

27. ATP:cobinamide Cobeta-adenosyltransferase, EC 2.5.1.17
   ATP + H+ + Cobinamide → Triphosphate + Adenosyl cobinamide  (cytosol)

Genes: DFER_RS16950, DFER_RS26790, DFER_RS16220, DFER_RS21240, DFER_RS18110, DFER_RS26785, DFER_RS26805, DFER_RS26205, DFER_RS09315, DFER_RS05660, DFER_RS26780, DFER_RS26520, DFER_RS17195, DFER_RS26820, DFER_RS11690, DFER_RS26815, DFER_RS14555, DFER_RS01615, DFER_RS26810, DFER_RS23815, DFER_RS12285, DFER_RS22010

Subsystem: Porphyrin and chlorophyll metabolism